# RNA polymerase - Mannheimia pernigra ZY170218
KEGG pathway mann03020
Organism: Mannheimia pernigra ZY170218 (Prokaryotes > Bacteria > other Gammaproteobacteria > Mannheimia)
Derived from the reference map by orthology, which does not show that the pathway is active here.
Only part of this genome's gene assignments is listed here.
Class: Genetic Information Processing > Transcription

[Genes]
* rpoA (GM695_01610): DNA-directed RNA polymerase subunit alpha [K03040; EC 2.7.7.6]
* rpoB (GM695_03070): DNA-directed RNA polymerase subunit beta [K03043; EC 2.7.7.6]
* rpoC (GM695_03075): DNA-directed RNA polymerase subunit beta' [K03046; EC 2.7.7.6]
* rpoZ (GM695_00545): DNA-directed RNA polymerase subunit omega [K03060; EC 2.7.7.6]
